# Degradation of aromatic compounds - Escherichia sp. F1
KEGG pathway esf01220
Organism: Escherichia sp. F1 (Prokaryotes > Bacteria > Enterobacteria > Escherichia)
Genes are placed on KEGG's reference pathway by orthology. The organism may not use every step.
Only part of this genome's gene assignments is listed here.
Class: Pathway map

[Trans-cinnamate degradation, trans-cinnamate => acetyl-CoA (module M00545, complete in this genome)]
(1) trans-Cinnamate => cis-3-(3-Carboxyethenyl)-3,5-cyclohexadiene-1,2-diol. trans-Cinnamate + Oxygen + NADH + H+ <=> cis-3-(3-Carboxyethenyl)-3,5-cyclohexadiene-1,2-diol + NAD+ (R06783, EC 1.14.12.19). Catalysed by 3-phenylpropionate/trans-cinnamate dioxygenase ferredoxin reductase component: hcaD (ACK8NJ_06105); 3-phenylpropionate/trans-cinnamate dioxygenase subunit alpha: hcaE (ACK8NJ_06125); 3-phenylpropionate/trans-cinnamate dioxygenase subunit beta: hcaF (ACK8NJ_06120).
(2) cis-3-(3-Carboxyethenyl)-3,5-cyclohexadiene-1,2-diol => trans-2,3-Dihydroxycinnamate. cis-3-(3-Carboxyethenyl)-3,5-cyclohexadiene-1,2-diol + NAD+ <=> trans-2,3-Dihydroxycinnamate + NADH + H+ (R06785, EC 1.3.1.87). Catalysed by 2,3-dihydroxy-2,3-dihydrophenylpropionate dehydrogenase: hcaB (ACK8NJ_06110).
(3) From the substrate of step 1: trans-Cinnamate => trans-3-Hydroxycinnamate. Reaction R06781.
(4) trans-3-Hydroxycinnamate => trans-2,3-Dihydroxycinnamate. Reaction R06787.
(5) trans-2,3-Dihydroxycinnamate => 2-Hydroxy-6-ketononatrienedioate. trans-2,3-Dihydroxycinnamate + Oxygen <=> 2-Hydroxy-6-ketononatrienedioate (R06788, EC 1.13.11.16). Catalysed by 2,3-dihydroxyphenylpropionate 1,2-dioxygenase: mhpB (ACK8NJ_18005).
(6) 2-Hydroxy-6-ketononatrienedioate => 2-Hydroxy-2,4-pentadienoate. Reaction R06789.
(7) 2-Hydroxy-2,4-pentadienoate => 4-Hydroxy-2-oxopentanoate. 2-Hydroxy-2,4-pentadienoate + H2O <=> 4-Hydroxy-2-oxopentanoate (R02601, EC 4.2.1.80). Catalysed by 2-keto-4-pentenoate hydratase: mhpD (ACK8NJ_17995).
(8) 4-Hydroxy-2-oxopentanoate => Acetaldehyde. Acetaldehyde + Pyruvate <=> 4-Hydroxy-2-oxopentanoate (R00750, EC 4.1.3.39). Catalysed by 4-hydroxy 2-oxovalerate aldolase: mhpE (ACK8NJ_17985).
(9) Acetaldehyde => Acetyl-CoA. Acetaldehyde + CoA + NAD+ <=> Acetyl-CoA + NADH + H+ (R00228, EC 1.2.1.10). Catalysed by acetaldehyde dehydrogenase / alcohol dehydrogenase: adhE (ACK8NJ_13260); acetaldehyde dehydrogenase: mhpF (ACK8NJ_17990).

[Homoprotocatechuate degradation, homoprotocatechuate => 2-oxohept-3-enedioate (module M00533, partly present)]
(1) 3,4-Dihydroxyphenylacetate => 2-Hydroxy-5-carboxymethylmuconate semialdehyde. 3,4-Dihydroxyphenylacetate + Oxygen <=> 2-Hydroxy-5-carboxymethylmuconate semialdehyde (R03303, EC 1.13.11.15). Catalysed by 3,4-dihydroxyphenylacetate 2,3-dioxygenase: hpaD (ACK8NJ_20165).
(2) 2-Hydroxy-5-carboxymethylmuconate semialdehyde => 5-Carboxymethyl-2-hydroxymuconate. 2-Hydroxy-5-carboxymethylmuconate semialdehyde + NAD+ + H2O <=> 5-Carboxymethyl-2-hydroxymuconate + NADH + H+ (R04418, EC 1.2.1.60). Catalysed by 5-carboxymethyl-2-hydroxymuconic-semialdehyde dehydrogenase: hpaE (ACK8NJ_20160).
(3) 5-Carboxymethyl-2-hydroxymuconate => 5-Carboxy-2-oxohept-3-enedioate. Reaction R04379.
(4) 5-Carboxy-2-oxohept-3-enedioate => 2-Hydroxyhepta-2,4-dienedioate. 5-Carboxy-2-oxohept-3-enedioate <=> 2-Hydroxyhepta-2,4-dienedioate + CO2 (R04380, EC 4.1.1.68). Catalysed by 5-oxopent-3-ene-1,2,5-tricarboxylate decarboxylase / 2-hydroxyhepta-2,4-diene-1,7-dioate isomerase: hpaG (ACK8NJ_20155).
(5) 2-Hydroxyhepta-2,4-dienedioate => 2-Oxohept-3-enedioate. 2-Oxohept-3-enedioate <=> 2-Hydroxyhepta-2,4-dienedioate (R04134, EC 5.3.3.-). Catalysed by 5-oxopent-3-ene-1,2,5-tricarboxylate decarboxylase / 2-hydroxyhepta-2,4-diene-1,7-dioate isomerase: hpaG.

[Further reactions]
- 2-Hydroxymuconate <=> gamma-Oxalocrotonate (R03966, EC 5.3.2.6). Catalysed by 4-oxalocrotonate tautomerase: pptA (ACK8NJ_11890).
- 2-Hydroxy-5-methyl-cis,cis-muconate <=> 2-Oxo-5-methyl-cis-muconate (R05389, EC 5.3.2.6). Catalysed by 4-oxalocrotonate tautomerase: pptA.
- Phenol => 4-Hydroxybenzoate. 4-Hydroxybenzoate <=> Phenol + CO2 (R01238, EC 4.1.1.61). Catalysed by flavin prenyltransferase: ubiX (ACK8NJ_07470).
- 4-Hydroxyphenylacetate => 3,4-Dihydroxyphenylacetate. 4-Hydroxyphenylacetate + Oxygen + NADH + H+ <=> 3,4-Dihydroxyphenylacetate + NAD+ + H2O (R02698, EC 1.14.14.9). Catalysed by 4-hydroxyphenylacetate 3-monooxygenase: hpaB (ACK8NJ_20195).
- 3-(2,3-Dihydroxyphenyl)propanoate => 2-Hydroxy-6-oxonona-2,4-diene-1,9-dioate. 3-(2,3-Dihydroxyphenyl)propanoate + Oxygen <=> 2-Hydroxy-6-oxonona-2,4-diene-1,9-dioate (R04376, EC 1.13.11.16). Catalysed by 2,3-dihydroxyphenylpropionate 1,2-dioxygenase: mhpB.
- Phenylpropanoate => cis-3-(Carboxy-ethyl)-3,5-cyclo-hexadiene-1,2-diol. Phenylpropanoate + Oxygen + NADH + H+ <=> cis-3-(Carboxy-ethyl)-3,5-cyclo-hexadiene-1,2-diol + NAD+ (R06782, EC 1.14.12.19). Catalysed by 3-phenylpropionate/trans-cinnamate dioxygenase ferredoxin reductase component: hcaD; 3-phenylpropionate/trans-cinnamate dioxygenase subunit alpha: hcaE; 3-phenylpropionate/trans-cinnamate dioxygenase subunit beta: hcaF.
- cis-3-(Carboxy-ethyl)-3,5-cyclo-hexadiene-1,2-diol => 3-(2,3-Dihydroxyphenyl)propanoate. cis-3-(Carboxy-ethyl)-3,5-cyclo-hexadiene-1,2-diol + NAD+ <=> 3-(2,3-Dihydroxyphenyl)propanoate + NADH + H+ (R06784, EC 1.3.1.87). Catalysed by 2,3-dihydroxy-2,3-dihydrophenylpropionate dehydrogenase: hcaB.
- 1-Hydroxymethylnaphthalene => 1-Naphthaldehyde. 1-Hydroxymethylnaphthalene + NAD+ <=> 1-Naphthaldehyde + NADH + H+ (R06917, EC 1.1.1.1). Catalysed by S-(hydroxymethyl)glutathione dehydrogenase / alcohol dehydrogenase: frmA (ACK8NJ_17965); acetaldehyde dehydrogenase / alcohol dehydrogenase: adhE; alcohol dehydrogenase, propanol-preferring: adhP (ACK8NJ_11805).
- (2-Naphthyl)methanol => 2-Naphthaldehyde. (2-Naphthyl)methanol + NAD+ <=> 2-Naphthaldehyde + NADH + H+ (R06927, EC 1.1.1.1). Catalysed by S-(hydroxymethyl)glutathione dehydrogenase / alcohol dehydrogenase: frmA; acetaldehyde dehydrogenase / alcohol dehydrogenase: adhE; alcohol dehydrogenase, propanol-preferring: adhP.

[Modules complete in this genome]
- Trans-cinnamate degradation, trans-cinnamate => acetyl-CoA (M00545)
